A KEGG organism pathway
Organism: Pseudomonas viciae (Prokaryotes > Bacteria > other Gammaproteobacteria > Pseudomonas) (part 10 of 11)
Projected from a reference pathway through KEGG orthologs, so not all of it need apply to this organism.

Further reactions
- Nitroalkane <=> Nitrite. Ethylnitronate + Oxygen + Reduced FMN <=> Acetaldehyde + Nitrite + FMN + H2O (R00025, EC 1.13.12.16). Catalysed by nitronate monooxygenase: EPZ47_11745, EPZ47_26950.
- Peptide <=> L-Proline. Peptide + H2O <=> L-Proline + Peptide (R00135, EC 3.4.11.5). Catalysed by proline iminopeptidase: pip (EPZ47_01825), EPZ47_03700.
- (R)-Malate <=> Pyruvate. (R)-Malate + NAD+ <=> Pyruvate + CO2 + NADH + H+ (R00215, EC 1.1.1.83). Catalysed by tartrate dehydrogenase/decarboxylase / D-malate dehydrogenase: EPZ47_10915, EPZ47_17815.
- 4-Hydroxy-2-oxoglutarate <=> Glyoxylate. 4-Hydroxy-2-oxoglutarate <=> Pyruvate + Glyoxylate (R00470, EC 4.1.3.42). Catalysed by 2-dehydro-3-deoxyphosphogluconate aldolase / (4S)-4-hydroxy-2-oxoglutarate aldolase: EPZ47_06675.
- L-Asparagine <=> L-Aspartate. L-Asparagine + H2O <=> L-Aspartate + Ammonia (R00485, EC 3.5.1.1). Catalysed by L-asparaginase: EPZ47_29510.
- Nitrile <=> Ammonia. Nitrile + 2 H2O <=> Carboxylate + Ammonia (R00540, EC 3.5.5.1). Catalysed by nitrilase: EPZ47_13415.
- L-Asparagine <=> L-Aspartate. ATP + L-Aspartate + L-Glutamine + H2O <=> AMP + Diphosphate + L-Asparagine + L-Glutamate (R00578, EC 6.3.5.4). Catalysed by asparagine synthase (glutamine-hydrolysing): EPZ47_08275.
- ITP <=> IMP. ITP + H2O <=> IMP + Diphosphate (R00720, EC 3.6.1.66). Catalysed by XTP/dITP diphosphohydrolase: rdgB; nucleoside triphosphate diphosphatase: EPZ47_22555.
- ITP <=> IDP. ATP + IDP <=> ADP + ITP (R00722, EC 2.7.4.6). Catalysed by nucleoside-diphosphate kinase: EPZ47_05240.
- Ethanol <=> Acetaldehyde. Ethanol + NADP+ <=> Acetaldehyde + NADPH + H+ (R00746, EC 1.1.1.2). Catalysed by alcohol dehydrogenase (NADP+): EPZ47_20355.
- Ethanol <=> Acetaldehyde. Ethanol + NAD+ <=> Acetaldehyde + NADH + H+ (R00754, EC 1.1.1.1). Catalysed by alcohol dehydrogenase: EPZ47_18655; S-(hydroxymethyl)glutathione dehydrogenase / alcohol dehydrogenase: EPZ47_05880, EPZ47_18465; alcohol dehydrogenase, propanol-preferring: EPZ47_16885; alcohol dehydrogenase: EPZ47_07080.
- Mannitol <=> D-Fructose. Mannitol + NAD+ <=> D-Fructose + NADH + H+ (R00868, EC 1.1.1.67). Catalysed by mannitol 2-dehydrogenase: EPZ47_13615.
- D-Sorbitol <=> D-Fructose. D-Sorbitol + NAD+ <=> D-Fructose + NADH + H+ (R00875, EC 1.1.1.-). Catalysed by galactitol 2-dehydrogenase / sorbitol dehydrogenase: EPZ47_14240.
- D-Ribose <=> D-Ribose 5-phosphate. ATP + D-Ribose <=> ADP + D-Ribose 5-phosphate (R01051, EC 2.7.1.15). Catalysed by ribokinase: rbsK (EPZ47_18965).
- ADP-ribose <=> D-Ribose 5-phosphate. ADP-ribose + H2O <=> AMP + D-Ribose 5-phosphate (R01054, EC 3.6.1.13, 3.6.1.-). Catalysed by ADP-ribose diphosphatase: EPZ47_02550; ADP compounds hydrolase: nudE (EPZ47_01380).
- 2-Oxosuccinamate <=> Oxaloacetate. 2-Oxosuccinamate + H2O <=> Oxaloacetate + Ammonia (R00348, EC 3.5.1.3). Catalysed by omega-amidase: EPZ47_05290.
- Acyl-[acyl-carrier protein] <=> trans-2,3-Dehydroacyl-[acyl-carrier protein]. Acyl-[acyl-carrier protein] + NADP+ <=> trans-2,3-Dehydroacyl-[acyl-carrier protein] + NADPH + H+ (R01404, EC 1.3.1.10). Catalysed by enoyl-[acyl-carrier protein] reductase I: EPZ47_12555.
- 5-Methylcytosine <=> Thymine. 5-Methylcytosine + H2O <=> Thymine + Ammonia (R01411, EC 3.5.4.1). Catalysed by cytosine/creatinine deaminase: EPZ47_19650.
- D-Xylonate <=> 2-Dehydro-3-deoxy-D-xylonate. D-Xylonate <=> 2-Dehydro-3-deoxy-D-xylonate + H2O (R02429, EC 4.2.1.82). Catalysed by xylonate dehydratase: EPZ47_17570.
- D-Xylose <=> D-Xylulose (R01432, EC 5.3.1.5). Catalysed by xylose isomerase: xylA.
- Cob(I)alamin <=> Cobamide coenzyme. ATP + Cob(I)alamin <=> Triphosphate + Cobamide coenzyme (R01492, EC 2.5.1.17). Catalysed by cob(I)alamin adenosyltransferase: EPZ47_23590; cob(I)alamin adenosyltransferase: cobO.
- 2-Amino-2-deoxy-D-gluconate <=> 2-Dehydro-3-deoxy-D-gluconate. 2-Amino-2-deoxy-D-gluconate <=> 2-Dehydro-3-deoxy-D-gluconate + Ammonia (R01544, EC 4.3.1.9). Catalysed by glucosaminate ammonia-lyase: trxB (EPZ47_04655).
- Deoxycytidine <=> dCMP. dCMP + H2O <=> Deoxycytidine + Orthophosphate (R01664, EC 3.1.3.5, 3.1.3.89). Catalysed by 5'-nucleotidase: EPZ47_08725; 5'/3'-nucleotidase: surE; 5'-nucleotidase: EPZ47_21420.
- Pyridoxal <=> Pyridoxamine. Pyridoxamine + H2O + Oxygen <=> Pyridoxal + Ammonia + Hydrogen peroxide (R01710, EC 1.4.3.5). Catalysed by pyridoxamine 5'-phosphate oxidase: pdxH.
- Pyridoxal <=> Pyridoxine. Pyridoxine + Oxygen <=> Pyridoxal + Hydrogen peroxide (R01711, EC 1.4.3.5). Catalysed by pyridoxamine 5'-phosphate oxidase: pdxH.
- (R)-S-Lactoylglutathione <=> (R)-Lactate. (R)-S-Lactoylglutathione + H2O <=> Glutathione + (R)-Lactate (R01736, EC 3.1.2.6). Catalysed by hydroxyacylglutathione hydrolase: gloB (EPZ47_12590).
- 2-Keto-D-gluconic acid <=> D-Gluconic acid. D-Gluconic acid + NADP+ <=> 2-Keto-D-gluconic acid + NADPH + H+ (R01739, EC 1.1.1.215). Catalysed by glyoxylate/hydroxypyruvate/2-ketogluconate reductase: EPZ47_04840.
- O-Acetyl-L-homoserine <=> L-Homoserine. Acetyl-CoA + L-Homoserine <=> CoA + O-Acetyl-L-homoserine (R01776, EC 2.3.1.31). Catalysed by homoserine O-acetyltransferase/O-succinyltransferase: EPZ47_28055.
- Quinate <=> 3-Dehydroquinate. Quinate + NAD+ <=> 3-Dehydroquinate + NADH + H+ (R01872, EC 1.1.1.24). Catalysed by quinate/shikimate dehydrogenase (NAD+): EPZ47_25765.
- O-Acetyl-L-homoserine <=> L-Homocysteine. O-Acetyl-L-homoserine + Thiosulfate + Thioredoxin + H+ <=> L-Homocysteine + Sulfite + Thioredoxin disulfide + Acetate (R02026). Catalysed by cystathionine gamma-synthase: EPZ47_26310.
- Imidazole-4-acetaldehyde <=> Imidazole-4-acetate. Imidazole-4-acetaldehyde + NAD+ + H2O <=> Imidazole-4-acetate + NADH + H+ (R04065, EC 1.2.1.3). Catalysed by aldehyde dehydrogenase (NAD+): EPZ47_11505, EPZ47_17895, EPZ47_18565.
- N-Methylhistamine <=> Methylimidazole acetaldehyde. N-Methylhistamine + H2O + Oxygen <=> Methylimidazole acetaldehyde + Ammonia + Hydrogen peroxide (R04674, EC 1.4.3.4). Catalysed by monoamine oxidase: EPZ47_27875.
- Mannitol <=> D-Mannitol 1-phosphate. D-Mannitol 1-phosphate + H2O <=> Mannitol + Orthophosphate (R02167, EC 3.1.3.22). Catalysed by mannitol-1-/sugar-/sorbitol-6-phosphatase: EPZ47_11690.
- Nicotinamide-beta-riboside <=> Nicotinamide D-ribonucleotide. Nicotinamide D-ribonucleotide + H2O <=> Nicotinamide-beta-riboside + Orthophosphate (R02323, EC 3.1.3.5). Catalysed by 5'-nucleotidase: EPZ47_08725; 5'/3'-nucleotidase: surE.
- Nicotinamide D-ribonucleotide <=> NAD+. NAD+ + H2O <=> AMP + Nicotinamide D-ribonucleotide (R00103, EC 3.6.1.22, 3.6.1.9). Catalysed by NAD+ diphosphatase: EPZ47_15890; nucleoside triphosphate diphosphatase: EPZ47_22555.
- Nicotinamide D-ribonucleotide <=> NAD+. ATP + Nicotinamide D-ribonucleotide <=> Diphosphate + NAD+ (R00137, EC 2.7.7.18). Catalysed by nicotinate-nucleotide adenylyltransferase: EPZ47_15000, EPZ47_26125.
- Nicotinamide D-ribonucleotide <=> Nicotinate D-ribonucleotide. Nicotinamide D-ribonucleotide + H2O <=> Nicotinate D-ribonucleotide + Ammonia (R02322, EC 3.5.1.42). Catalysed by nicotinamide-nucleotide amidase: EPZ47_06150, EPZ47_15110.
- Deoxyuridine <=> dUMP. dUMP + H2O <=> Deoxyuridine + Orthophosphate (R02102, EC 3.1.3.5, 3.1.3.89). Catalysed by 5'-nucleotidase: EPZ47_08725; 5'/3'-nucleotidase: surE; 5'-nucleotidase: EPZ47_21420.
- (R)-Lactaldehyde <=> Methylglyoxal. (R)-Lactaldehyde + NAD+ <=> Methylglyoxal + NADH + H+ (R02527, EC 1.1.1.79). Catalysed by glyoxylate/hydroxypyruvate reductase: EPZ47_17800.
- (R)-S-Lactoylglutathione <=> Methylglyoxal. (R)-S-Lactoylglutathione <=> Glutathione + Methylglyoxal (R02530, EC 4.4.1.5). Catalysed by lactoylglutathione lyase: gloA (EPZ47_11815).
- beta-D-Fructose 6-phosphate <=> alpha-D-Glucose 6-phosphate. alpha-D-Glucose 6-phosphate <=> beta-D-Fructose 6-phosphate (R02740, EC 5.3.1.9). Catalysed by glucose-6-phosphate isomerase: EPZ47_25255.
- 2-Deoxy-D-ribose 5-phosphate <=> Deoxyribose. 2-Deoxy-D-ribose 5-phosphate + ADP <=> Deoxyribose + ATP (R02750, EC 2.7.1.15). Catalysed by ribokinase: rbsK.
- 3-Oxoacyl-[acyl-carrier protein] <=> (3R)-3-Hydroxyacyl-[acyl-carrier protein]. (3R)-3-Hydroxyacyl-[acyl-carrier protein] + NADP+ <=> 3-Oxoacyl-[acyl-carrier protein] + NADPH + H+ (R02767, EC 1.1.1.100). Catalysed by 3-oxoacyl-[acyl-carrier protein] reductase: EPZ47_01225, fabG, EPZ47_03290, EPZ47_11065, EPZ47_11070, EPZ47_13695, EPZ47_15015, EPZ47_20115, EPZ47_23150.
- (3R)-3-Hydroxyacyl-[acyl-carrier protein] <=> trans-2,3-Dehydroacyl-[acyl-carrier protein]. (3R)-3-Hydroxyacyl-[acyl-carrier protein] <=> trans-2,3-Dehydroacyl-[acyl-carrier protein] + H2O (R10208, EC 4.2.1.59). Catalysed by 3-hydroxyacyl-[acyl-carrier protein] dehydratase / trans-2-decenoyl-[acyl-carrier protein] isomerase: fabA; 3-hydroxyacyl-[acyl-carrier-protein] dehydratase: fabZ.
- UDP-N-acetylmuramoyl-L-alanine <=> UDP-N-acetylmuramoyl-L-alanyl-D-glutamate. ATP + UDP-N-acetylmuramoyl-L-alanine + D-Glutamate <=> ADP + Orthophosphate + UDP-N-acetylmuramoyl-L-alanyl-D-glutamate (R02783, EC 6.3.2.9). Catalysed by UDP-N-acetylmuramoylalanine--D-glutamate ligase: EPZ47_24500.
- UDP-N-acetylmuramoyl-L-alanyl-gamma-D-glutamyl-L-lysine <=> UDPMurNAc(oyl-L-Ala-D-gamma-Glu-L-Lys-D-Ala-D-Ala). ATP + UDP-N-acetylmuramoyl-L-alanyl-gamma-D-glutamyl-L-lysine + D-Alanyl-D-alanine <=> ADP + Orthophosphate + UDPMurNAc(oyl-L-Ala-D-gamma-Glu-L-Lys-D-Ala-D-Ala) (R04573, EC 6.3.2.10). Catalysed by UDP-N-acetylmuramoyl-tripeptide--D-alanyl-D-alanine ligase: EPZ47_24510.
- UDPMurNAc(oyl-L-Ala-D-gamma-Glu-L-Lys-D-Ala-D-Ala) <=> MurAc(oyl-L-Ala-D-gamma-Glu-L-Lys-D-Ala-D-Ala)-diphospho-undecaprenol. UDPMurNAc(oyl-L-Ala-D-gamma-Glu-L-Lys-D-Ala-D-Ala) + di-trans,poly-cis-Undecaprenyl phosphate <=> UMP + MurAc(oyl-L-Ala-D-gamma-Glu-L-Lys-D-Ala-D-Ala)-diphospho-undecaprenol (R05629, EC 2.7.8.13). Catalysed by phospho-N-acetylmuramoyl-pentapeptide-transferase: EPZ47_24505.
- MurAc(oyl-L-Ala-D-gamma-Glu-L-Lys-D-Ala-D-Ala)-diphospho-undecaprenol <=> Undecaprenyl-diphospho-N-acetylmuramoyl-(N-acetylglucosamine)-L-alanyl-gamma-D-glutamyl-L-lysyl-D-alanyl-D-alanine. MurAc(oyl-L-Ala-D-gamma-Glu-L-Lys-D-Ala-D-Ala)-diphospho-undecaprenol + UDP-N-acetyl-alpha-D-glucosamine <=> Undecaprenyl-diphospho-N-acetylmuramoyl-(N-acetylglucosamine)-L-alanyl-gamma-D-glutamyl-L-lysyl-D-alanyl-D-alanine + UDP (R05662, EC 2.4.1.227). Catalysed by UDP-N-acetylglucosamine--N-acetylmuramyl-(pentapeptide) pyrophosphoryl-undecaprenol N-acetylglucosamine transferase: murG.
- XTP <=> Xanthosine 5'-phosphate. XTP + H2O <=> Xanthosine 5'-phosphate + Diphosphate (R02720, EC 3.6.1.66). Catalysed by XTP/dITP diphosphohydrolase: rdgB.
- 5-Hydroxyindoleacetaldehyde <=> Serotonin. Serotonin + H2O + Oxygen <=> 5-Hydroxyindoleacetaldehyde + Ammonia + Hydrogen peroxide (R02908, EC 1.4.3.4). Catalysed by monoamine oxidase: EPZ47_27875.
- Pantetheine <=> Pantetheine 4'-phosphate. ATP + Pantetheine <=> ADP + Pantetheine 4'-phosphate (R02971, EC 2.7.1.33). Catalysed by type III pantothenate kinase: EPZ47_26875.
- UDP-N-acetylmuramoyl-L-alanine <=> UDP-N-acetylmuramate. ATP + UDP-N-acetylmuramate + L-Alanine <=> ADP + Orthophosphate + UDP-N-acetylmuramoyl-L-alanine (R03193, EC 6.3.2.8). Catalysed by UDP-N-acetylmuramate--alanine ligase: EPZ47_24485.
- O-Acetyl-L-homoserine <=> L-Cystathionine. O-Acetyl-L-homoserine + L-Cysteine <=> L-Cystathionine + Acetate (R03217, EC 2.5.1.48). Catalysed by cystathionine gamma-synthase: EPZ47_26310.
- 4-Trimethylammoniobutanal <=> 4-Trimethylammoniobutanoate. 4-Trimethylammoniobutanal + NAD+ + H2O <=> 4-Trimethylammoniobutanoate + NADH + H+ (R03283, EC 1.2.1.3). Catalysed by aldehyde dehydrogenase (NAD+): EPZ47_11505, EPZ47_17895, EPZ47_18565.
- 4-Trimethylammoniobutanoate <=> Carnitine. 4-Trimethylammoniobutanoate + 2-Oxoglutarate + Oxygen <=> Carnitine + Succinate + CO2 (R02397, EC 1.14.11.1). Catalysed by gamma-butyrobetaine dioxygenase: EPZ47_27605.
- 2-Carboxy-2,5-dihydro-5-oxofuran-2-acetate <=> 3-Carboxy-cis,cis-muconate (R03307, EC 5.5.1.2). Catalysed by 3-carboxy-cis,cis-muconate cycloisomerase: EPZ47_06920.
- 3-Carboxy-cis,cis-muconate <=> 3,4-Dihydroxybenzoate. 3,4-Dihydroxybenzoate + Oxygen <=> 3-Carboxy-cis,cis-muconate (R01631, EC 1.13.11.3). Catalysed by protocatechuate 3,4-dioxygenase, alpha subunit: pcaG (EPZ47_06910), pcaG (EPZ47_27195); protocatechuate 3,4-dioxygenase, beta subunit: pcaH (EPZ47_06905), pcaH (EPZ47_27190).
- L-Hydroxylysine <=> 5-Phosphooxy-L-lysine. GTP + L-Hydroxylysine <=> GDP + 5-Phosphooxy-L-lysine (R03378, EC 2.7.1.81). Catalysed by hydroxylysine kinase: EPZ47_10885.
- 1-(1-Alkenyl)-sn-glycero-3-phosphoethanolamine <=> sn-Glycero-3-phosphoethanolamine. 1-(1-Alkenyl)-sn-glycero-3-phosphoethanolamine + H2O <=> Aldehyde + sn-Glycero-3-phosphoethanolamine (R03415, EC 3.3.2.2). Catalysed by alkenylglycerophosphocholine hydrolase: EPZ47_05365.
- 2-Carboxy-2,5-dihydro-5-oxofuran-2-acetate <=> 2-Oxo-2,3-dihydrofuran-5-acetate. 2-Carboxy-2,5-dihydro-5-oxofuran-2-acetate <=> 2-Oxo-2,3-dihydrofuran-5-acetate + CO2 (R03470, EC 4.1.1.44). Catalysed by 4-carboxymuconolactone decarboxylase: EPZ47_04375, pcaC (EPZ47_06930), EPZ47_11335, EPZ47_16105.
- 3'-AMP <=> Adenosine. 3'-AMP + H2O <=> Adenosine + Orthophosphate (R01562, EC 3.1.3.6). Catalysed by 5'/3'-nucleotidase: surE.
- 3'-UMP <=> Uridine. 3'-UMP + H2O <=> Uridine + Orthophosphate (R01877, EC 3.1.3.6). Catalysed by 5'/3'-nucleotidase: surE.
- Carbamate <=> Carbamoyl phosphate. ATP + Carbamate <=> ADP + Carbamoyl phosphate (R01395, EC 2.7.2.2, 6.3.5.5). Catalysed by carbamate kinase: arcC; carbamoyl-phosphate synthase large subunit: EPZ47_04040; carbamoyl-phosphate synthase small subunit: EPZ47_04035.
- Hydrogen selenide <=> Selenophosphoric acid. ATP + Hydrogen selenide + H2O <=> AMP + Selenophosphoric acid + Orthophosphate (R03595, EC 2.7.9.3). Catalysed by selenide, water dikinase: selD (EPZ47_10175).
- Glutaminyl-tRNA <=> L-Glutamine. ATP + L-Glutamine + tRNA(Gln) <=> AMP + Diphosphate + Glutaminyl-tRNA (R03652, EC 6.1.1.18). Catalysed by glutaminyl-tRNA synthetase: EPZ47_19020.
- Aminoacetone <=> Methylglyoxal. Aminoacetone + H2O + Oxygen <=> Methylglyoxal + Ammonia + Hydrogen peroxide (R02529, EC 1.4.3.4). Catalysed by monoamine oxidase: EPZ47_27875.
- Phylloquinone <=> Phylloquinol. Phylloquinone + NADH + H+ <=> Phylloquinol + NAD+ (R03816, EC 1.6.5.2). Catalysed by NAD(P)H dehydrogenase (quinone): EPZ47_11550, EPZ47_14330; NAD(P)H dehydrogenase (quinone): EPZ47_22605.
- Glutaminyl-tRNA <=> L-Glutamyl-tRNA(Gln). Glutaminyl-tRNA + L-Glutamate + Orthophosphate + ADP <=> L-Glutamyl-tRNA(Gln) + L-Glutamine + ATP + H2O (R03905, EC 6.3.5.7). Catalysed by aspartyl-tRNA(Asn)/glutamyl-tRNA(Gln) amidotransferase subunit A: EPZ47_03800, gatA (EPZ47_04395), EPZ47_11050; aspartyl-tRNA(Asn)/glutamyl-tRNA(Gln) amidotransferase subunit B: gatB (EPZ47_04390); aspartyl-tRNA(Asn)/glutamyl-tRNA(Gln) amidotransferase subunit C: gatC (EPZ47_04400).
- 3'-CMP <=> Cytidine. 3'-CMP + H2O <=> Cytidine + Orthophosphate (R02370, EC 3.1.3.6). Catalysed by 5'/3'-nucleotidase: surE.
- 2-Hydroxyglutarate <=> 2-Hydroxyglutaryl-CoA. Acetyl-CoA + 2-Hydroxyglutarate <=> Acetate + 2-Hydroxyglutaryl-CoA (R04000, EC 2.8.3.12). Catalysed by glutaconate CoA-transferase, subunit A: EPZ47_06890; glutaconate CoA-transferase, subunit B: EPZ47_06895.
- 3-Hydroxyisovaleryl-CoA <=> 3-Methylcrotonyl-CoA. 3-Hydroxyisovaleryl-CoA <=> 3-Methylcrotonyl-CoA + H2O (R04137, EC 4.2.1.17). Catalysed by enoyl-CoA hydratase: EPZ47_14495; 3-hydroxyacyl-CoA dehydrogenase / enoyl-CoA hydratase / 3-hydroxybutyryl-CoA epimerase: EPZ47_20260; 3-hydroxyacyl-CoA dehydrogenase / enoyl-CoA hydratase / 3-hydroxybutyryl-CoA epimerase / enoyl-CoA isomerase: fadB.
- (2S,3S)-3-Hydroxy-2-methylbutanoyl-CoA <=> 2-Methylacetoacetyl-CoA. (2S,3S)-3-Hydroxy-2-methylbutanoyl-CoA + NAD+ <=> 2-Methylacetoacetyl-CoA + NADH + H+ (R04203, EC 1.1.1.35). Catalysed by 3-hydroxyacyl-CoA dehydrogenase / enoyl-CoA hydratase / 3-hydroxybutyryl-CoA epimerase: EPZ47_20260; 3-hydroxyacyl-CoA dehydrogenase / enoyl-CoA hydratase / 3-hydroxybutyryl-CoA epimerase / enoyl-CoA isomerase: fadB.
- (2S,3S)-3-Hydroxy-2-methylbutanoyl-CoA <=> 2-Methylbut-2-enoyl-CoA. (2S,3S)-3-Hydroxy-2-methylbutanoyl-CoA <=> 2-Methylbut-2-enoyl-CoA + H2O (R04204, EC 4.2.1.17). Catalysed by enoyl-CoA hydratase: EPZ47_14495; 3-hydroxyacyl-CoA dehydrogenase / enoyl-CoA hydratase / 3-hydroxybutyryl-CoA epimerase: EPZ47_20260; 3-hydroxyacyl-CoA dehydrogenase / enoyl-CoA hydratase / 3-hydroxybutyryl-CoA epimerase / enoyl-CoA isomerase: fadB.
- 2-Methylbut-2-enoyl-CoA <=> (S)-2-Methylbutanoyl-CoA. (S)-2-Methylbutanoyl-CoA + Acceptor <=> 2-Methylbut-2-enoyl-CoA + Reduced acceptor (R03172, EC 1.3.8.1, 1.3.8.7). Catalysed by butyryl-CoA dehydrogenase: EPZ47_14490; acyl-CoA dehydrogenase: EPZ47_10055, EPZ47_16025, EPZ47_18725.
- trans-3-Hydroxy-L-proline <=> 1-Pyrroline-2-carboxylate. trans-3-Hydroxy-L-proline <=> 1-Pyrroline-2-carboxylate + H2O (R04374, EC 4.2.1.77). Catalysed by trans-L-3-hydroxyproline dehydratase: EPZ47_13960.
- 3-(3-Hydroxyphenyl)propanoic acid <=> 3-(2,3-Dihydroxyphenyl)propanoate. 3-(3-Hydroxyphenyl)propanoic acid + Oxygen + NADH + H+ <=> 3-(2,3-Dihydroxyphenyl)propanoate + H2O + NAD+ (R06786, EC 1.14.13.127). Catalysed by 3-(3-hydroxy-phenyl)propionate hydroxylase: EPZ47_10835, EPZ47_17455, EPZ47_18555.
- Phenylpropanoate <=> cis-3-(Carboxy-ethyl)-3,5-cyclo-hexadiene-1,2-diol. Phenylpropanoate + Oxygen + NADH + H+ <=> cis-3-(Carboxy-ethyl)-3,5-cyclo-hexadiene-1,2-diol + NAD+ (R06782, EC 1.14.12.19). Catalysed by 3-phenylpropionate/trans-cinnamate dioxygenase ferredoxin reductase component: EPZ47_10940; 3-phenylpropionate/trans-cinnamate dioxygenase ferredoxin component: EPZ47_10935.
- 5-Hydroxyindoleacetaldehyde <=> 5-Hydroxyindoleacetate. 5-Hydroxyindoleacetaldehyde + NAD+ + H2O <=> 5-Hydroxyindoleacetate + H+ + NADH (R04903, EC 1.2.1.3). Catalysed by aldehyde dehydrogenase (NAD+): EPZ47_11505, EPZ47_17895, EPZ47_18565.
- 5-Hydroxykynurenamine <=> 4,6-Dihydroxyquinoline. 5-Hydroxykynurenamine + H2O + Oxygen <=> 4,6-Dihydroxyquinoline + Ammonia + Hydrogen peroxide + H2O (R04908, EC 1.4.3.4). Catalysed by monoamine oxidase: EPZ47_27875.
- L-Selenocysteine <=> L-Selenocystathionine. O-Phosphorylhomoserine + L-Selenocysteine <=> L-Selenocystathionine + Orthophosphate (R04944, EC 2.5.1.48). Catalysed by cystathionine gamma-synthase: EPZ47_26310.
- L-Selenocystathionine <=> Selenohomocysteine. L-Selenocystathionine + H2O <=> Selenohomocysteine + Ammonia + Pyruvate (R04941, EC 4.4.1.13). Catalysed by cysteine-S-conjugate beta-lyase: EPZ47_15090.
- Selenohomocysteine <=> L-Selenomethionine. Selenohomocysteine + 5-Methyltetrahydropteroyltri-L-glutamate <=> L-Selenomethionine + Tetrahydropteroyltri-L-glutamate (R09365, EC 2.1.1.13, 2.1.1.14). Catalysed by 5-methyltetrahydrofolate--homocysteine methyltransferase: EPZ47_10545; 5-methyltetrahydropteroyltriglutamate--homocysteine methyltransferase: EPZ47_23920.
- L-Selenomethionine <=> Selenomethionyl-tRNA(Met). ATP + L-Selenomethionine + tRNA(Met) <=> AMP + Diphosphate + Selenomethionyl-tRNA(Met) (R04773, EC 6.1.1.10). Catalysed by methionyl-tRNA synthetase: EPZ47_23160.
- L-Selenocysteine <=> L-Selenocystathionine. O-Succinyl-L-homoserine + L-Selenocysteine <=> L-Selenocystathionine + Succinate (R04946, EC 2.5.1.48). Catalysed by cystathionine gamma-synthase: EPZ47_26310.
- Guanosine 3'-phosphate <=> Guanosine. Guanosine 3'-phosphate + H2O <=> Guanosine + Orthophosphate (R02148, EC 3.1.3.6). Catalysed by 5'/3'-nucleotidase: surE.
- Ethanol <=> Acetaldehyde. Ethanol + 2 Ferricytochrome c <=> 2 Ferrocytochrome c + Acetaldehyde + 2 H+ (R05198, EC 1.1.2.8). Catalysed by alcohol dehydrogenase (cytochrome c): EPZ47_14140, EPZ47_14170.
- trans-3-Chloroacrylic acid <=> trans-3-Chloroallyl aldehyde. trans-3-Chloroallyl aldehyde + H2O <=> trans-3-Chloroacrylic acid + 2 H+ (R05237, EC 1.2.1.3). Catalysed by aldehyde dehydrogenase (NAD+): EPZ47_11505, EPZ47_17895, EPZ47_18565.
- trans-3-Chloroallyl aldehyde <=> trans-3-Chloro-2-propene-1-ol. trans-3-Chloro-2-propene-1-ol + NAD+ <=> trans-3-Chloroallyl aldehyde + NADH + H+ (R05233, EC 1.1.1.1). Catalysed by alcohol dehydrogenase: EPZ47_18655; S-(hydroxymethyl)glutathione dehydrogenase / alcohol dehydrogenase: EPZ47_05880, EPZ47_18465; alcohol dehydrogenase, propanol-preferring: EPZ47_16885; alcohol dehydrogenase: EPZ47_07080.
- cis-3-Chloroacrylic acid <=> cis-3-Chloroallyl aldehyde. cis-3-Chloroallyl aldehyde + H2O <=> cis-3-Chloroacrylic acid + 2 H+ (R05238, EC 1.2.1.3). Catalysed by aldehyde dehydrogenase (NAD+): EPZ47_11505, EPZ47_17895, EPZ47_18565.
- cis-3-Chloroallyl aldehyde <=> cis-3-Chloro-2-propene-1-ol. cis-3-Chloro-2-propene-1-ol + NAD+ <=> cis-3-Chloroallyl aldehyde + NADH + H+ (R05234, EC 1.1.1.1). Catalysed by alcohol dehydrogenase: EPZ47_18655; S-(hydroxymethyl)glutathione dehydrogenase / alcohol dehydrogenase: EPZ47_05880, EPZ47_18465; alcohol dehydrogenase, propanol-preferring: EPZ47_16885; alcohol dehydrogenase: EPZ47_07080.
- Chloroacetic acid <=> Chloroacetaldehyde. Chloroacetaldehyde + NAD+ + H2O <=> Chloroacetic acid + NADH + H+ (R05286, EC 1.2.1.3). Catalysed by aldehyde dehydrogenase (NAD+): EPZ47_11505, EPZ47_17895, EPZ47_18565.
- Chloroacetaldehyde <=> 2-Chloroethanol. 2-Chloroethanol + 2 Ferricytochrome c <=> Chloroacetaldehyde + 2 Ferrocytochrome c + 2 H+ (R05285, EC 1.1.2.8). Catalysed by alcohol dehydrogenase (cytochrome c): EPZ47_14140, EPZ47_14170.
- Chloroacetic acid <=> Glycolate. Chloroacetic acid + H2O <=> Glycolate + Hydrochloric acid (R05287, EC 3.8.1.2). Catalysed by 2-haloacid dehalogenase: EPZ47_17870.
- 4-Chlorocatechol <=> 5-Chloro-2-hydroxymuconic semialdehyde. 4-Chlorocatechol + Oxygen <=> 5-Chloro-2-hydroxymuconic semialdehyde (R05406, EC 1.13.11.2). Catalysed by catechol 2,3-dioxygenase: EPZ47_10830.
- D-Galactarate <=> 5-Dehydro-4-deoxy-D-glucarate. D-Galactarate <=> 5-Dehydro-4-deoxy-D-glucarate + H2O (R05608, EC 4.2.1.42). Catalysed by galactarate dehydratase: garD (EPZ47_04365); L-talarate/galactarate dehydratase: EPZ47_29775.
- Cobalt-precorrin 3 <=> Cobalt-precorrin 4. Cobalt-precorrin 3 + S-Adenosyl-L-methionine <=> Cobalt-precorrin 4 + S-Adenosyl-L-homocysteine (R05809, EC 2.1.1.131). Catalysed by cobalt-precorrin 5A hydrolase / cobalt-factor III methyltransferase / precorrin-3B C17-methyltransferase: cobJ.
- L-Allothreonine <=> Glycine. L-Allothreonine <=> Glycine + Acetaldehyde (R06171, EC 4.1.2.48). Catalysed by threonine aldolase: EPZ47_03535, EPZ47_22825, EPZ47_27500.
- (R,R)-Tartaric acid <=> 2-Hydroxy-3-oxosuccinate. (R,R)-Tartaric acid + NAD+ <=> 2-Hydroxy-3-oxosuccinate + NADH + H+ (R06180, EC 1.1.1.93). Catalysed by tartrate dehydrogenase/decarboxylase / D-malate dehydrogenase: EPZ47_10915, EPZ47_17815.
- FADH2 <=> FAD. FADH2 + NAD+ <=> FAD + NADH + H+ (R09748, EC 1.5.1.36). Catalysed by 4-hydroxyphenylacetate 3-hydroxylase, reductase component: EPZ47_13730.
- Reduced riboflavin <=> Riboflavin. Reduced riboflavin + NAD+ <=> Riboflavin + NADH + H+ (R09750, EC 1.5.1.36). Catalysed by 4-hydroxyphenylacetate 3-hydroxylase, reductase component: EPZ47_13730.
- 1D-chiro-Inositol <=> 1-Keto-D-chiro-inositol. 1D-chiro-Inositol + NAD+ <=> 1-Keto-D-chiro-inositol + NADH + H+ (R09951, EC 1.1.1.369). Catalysed by myo-inositol 2-dehydrogenase / D-chiro-inositol 1-dehydrogenase: EPZ47_11275, EPZ47_12255.
- 1-Keto-D-chiro-inositol <=> 2,4,6/3,5-Pentahydroxycyclohexanone (R09952, EC 5.3.99.11). Catalysed by 2-keto-myo-inositol isomerase: EPZ47_12240.
- Linamarin <=> Acetone cyanohydrin. Linamarin + H2O <=> Acetone cyanohydrin + beta-D-Glucose (R10040, EC 3.2.1.21). Catalysed by beta-glucosidase: bglX.
- 2-Dehydro-3-deoxy-L-fuconate <=> 2,4-Diketo-3-deoxy-L-fuconate. 2-Dehydro-3-deoxy-L-fuconate + NAD+ <=> 2,4-Diketo-3-deoxy-L-fuconate + NADH + H+ (R10690, EC 1.1.1.434). Catalysed by 2-dehydro-3-deoxy-L-fuconate 4-dehydrogenase: EPZ47_17550.
- (S)-2-Aminobutanoate <=> 2-Oxobutanoate. (S)-2-Aminobutanoate + 2-Oxoglutarate <=> 2-Oxobutanoate + L-Glutamate (R10991, EC 2.6.1.42). Catalysed by branched-chain amino acid aminotransferase: EPZ47_12075.
- (S)-2-Aminobutanoate <=> gamma-L-Glutamyl-L-2-aminobutyrate. ATP + L-Glutamate + (S)-2-Aminobutanoate <=> ADP + Orthophosphate + gamma-L-Glutamyl-L-2-aminobutyrate (R10993, EC 6.3.2.2). Catalysed by glutamate---cysteine ligase: EPZ47_01270.
- gamma-L-Glutamyl-L-2-aminobutyrate <=> Ophthalmate. ATP + gamma-L-Glutamyl-L-2-aminobutyrate + Glycine <=> ADP + Orthophosphate + Ophthalmate (R10994, EC 6.3.2.3). Catalysed by glutathione synthase: EPZ47_27980.
- H. pylori KDO2-lipid IVA <=> Stearoyl-KDO2-lipid IVA. Octadecanoyl-[acyl-carrier protein] + H. pylori KDO2-lipid IVA <=> Stearoyl-KDO2-lipid IVA + Acyl-carrier protein (R12193, EC 2.3.1.-). Catalysed by Kdo2-lipid IVA lauroyltransferase/acyltransferase: EPZ47_00065, EPZ47_21525.
- Acyl-[acyl-carrier protein] <=> Acyl phosphate. Acyl-[acyl-carrier protein] + Orthophosphate <=> Acyl phosphate + Acyl-carrier protein (R12240, EC 2.3.1.274). Catalysed by phosphate acyltransferase: plsX (EPZ47_20510).
- Daidzin <=> Daidzein. Daidzin + H2O <=> Daidzein + beta-D-Glucose (R13051, EC 3.2.1.21). Catalysed by beta-glucosidase: bglX.
- Acyl-[acyl-carrier protein] + Malonyl-[acyl-carrier protein] <=> 3-Oxoacyl-[acyl-carrier protein] + CO2 + Acyl-carrier protein (R02768, EC 2.3.1.179, 2.3.1.41). Catalysed by 3-oxoacyl-[acyl-carrier-protein] synthase I: EPZ47_02205, EPZ47_14950, EPZ47_20905; 3-oxoacyl-[acyl-carrier-protein] synthase II: EPZ47_02190, fabF.

Other genes on the map
- ccoN (EPZ47_09385): cytochrome-c oxidase, cbb3-type subunit I [K00404; EC 7.1.1.9]
- ccoN (EPZ47_09405): cytochrome-c oxidase, cbb3-type subunit I [K00404; EC 7.1.1.9]
- ccoO (EPZ47_09380): cytochrome-c oxidase, cbb3-type subunit II [K00405]
- ccoO (EPZ47_09400): cytochrome-c oxidase, cbb3-type subunit II [K00405]
- ccoP (EPZ47_09370): cytochrome-c oxidase, cbb3-type subunit III [K00406]
- ccoP (EPZ47_09390): cytochrome-c oxidase, cbb3-type subunit III [K00406]
- EPZ47_09375: CcoQ/FixQ family Cbb3-type cytochrome c oxidase assembly chaperone [K00407]
- EPZ47_09395: CcoQ/FixQ family Cbb3-type cytochrome c oxidase assembly chaperone [K00407]
- petA (EPZ47_24590): ubiquinol-cytochrome c reductase iron-sulfur subunit [K00411; EC 7.1.1.8]
- EPZ47_24585: cytochrome bc complex cytochrome b subunit [K00412]
- EPZ47_24580: cytochrome c1 [K00413]
- cydX (EPZ47_16925): cytochrome bd-I oxidase subunit CydX [K00424; EC 7.1.1.7]
- EPZ47_00785: acyl-CoA desaturase [K00507; EC 1.14.19.1]
- EPZ47_29845: F0F1 ATP synthase subunit A [K02108]
- EPZ47_29835: F0F1 ATP synthase subunit B [K02109]
- EPZ47_29840: F0F1 ATP synthase subunit C [K02110]
- atpA (EPZ47_29825): F0F1 ATP synthase subunit alpha [K02111; EC 7.1.2.2, 7.2.2.1]
- atpD (EPZ47_29815): F0F1 ATP synthase subunit beta [K02112; EC 7.1.2.2, 7.2.2.1]
- EPZ47_29830: F0F1 ATP synthase subunit delta [K02113]
- EPZ47_29810: F0F1 ATP synthase subunit epsilon [K02114]
- EPZ47_29820: F0F1 ATP synthase subunit gamma [K02115]
- EPZ47_00475: cytochrome c oxidase assembly protein [K02258]
- ctaD (EPZ47_00480): cytochrome c oxidase subunit I [K02274; EC 7.1.1.9]
- coxB (EPZ47_00485): cytochrome c oxidase subunit II [K02275; EC 7.1.1.9]
- EPZ47_00470: cytochrome c oxidase subunit 3 [K02276; EC 7.1.1.9]
- EPZ47_12980: hypothetical protein [K02277; EC 7.1.1.9]
- EPZ47_04890: cytochrome o ubiquinol oxidase subunit III [K02299]
- cyoD (EPZ47_04895): cytochrome o ubiquinol oxidase subunit IV [K02300]
- waaC (EPZ47_02415): lipopolysaccharide heptosyltransferase I [K02841; EC 2.4.99.23]
- waaF (EPZ47_02410): lipopolysaccharide heptosyltransferase II [K02843; EC 2.4.99.24]
- EPZ47_02420: glycosyltransferase [K02844; EC 2.4.1.-]
- rfaP (EPZ47_02425): lipopolysaccharide core heptose(I) kinase RfaP [K02848; EC 2.7.1.235]
- EPZ47_24520: penicillin-binding protein 2 [K03587; EC 3.4.16.4]
- EPZ47_28105: monofunctional biosynthetic peptidoglycan transglycosylase [K03814; EC 2.4.99.28]
- EPZ47_14290: aromatic ring-hydroxylating dioxygenase subunit alpha [K03862; EC 1.14.13.82]
- EPZ47_14285: oxidoreductase [K03863]
- EPZ47_23855: oxidoreductase [K03863]
- EPZ47_25355: NAD(P)/FAD-dependent oxidoreductase [K03885; EC 1.6.5.9]
- mrcB (EPZ47_25150): penicillin-binding protein 1B [K05365; EC 2.4.99.28, 3.4.16.4]
- EPZ47_02030: penicillin-binding protein 1A [K05366; EC 2.4.99.28, 3.4.16.4]
- mrdA (EPZ47_26110): penicillin-binding protein 2 [K05515; EC 3.4.16.4]
- EPZ47_26090: D-alanyl-D-alanine carboxypeptidase [K07258; EC 3.4.16.4]
- dacB (EPZ47_09210): D-alanyl-D-alanine carboxypeptidase/D-alanyl-D-alanine-endopeptidase [K07259; EC 3.4.16.4, 3.4.21.-]
- EPZ47_06855: calcium channel protein [K08738]
- EPZ47_12955: c-type cytochrome [K08738]
- EPZ47_21955: c-type cytochrome [K08738]

This pathway is Metabolic pathways - Pseudomonas viciae.
KEGG pathway pvk01100
